# Biosynthesis of secondary metabolites - Fuscovulum ytuae (part 3 of 3)
KEGG pathway fyt01110
Organism: Fuscovulum ytuae (Prokaryotes > Bacteria > Alphaproteobacteria > Fuscovulum)
Projected from a reference pathway through KEGG orthologs, so not all of it need apply to this organism.
Only part of this genome's gene assignments is listed here.

Further reactions
* L-Ornithine <=> Putrescine. L-Ornithine <=> Putrescine + CO2 (R00670, EC 4.1.1.17). Catalysed by ornithine decarboxylase: QF092_05395.
* L-Ornithine <=> L-Proline. L-Ornithine <=> L-Proline + Ammonia (R00671, EC 4.3.1.12). Catalysed by ornithine cyclodeaminase: QF092_04900.
* sn-Glycerol 3-phosphate <=> Glycerone phosphate. sn-Glycerol 3-phosphate + NAD+ <=> Glycerone phosphate + NADH + H+ (R00842, EC 1.1.1.94). Catalysed by glycerol-3-phosphate dehydrogenase (NAD(P)+): QF092_12835.
* sn-Glycerol 3-phosphate <=> Glycerone phosphate. sn-Glycerol 3-phosphate + NADP+ <=> Glycerone phosphate + NADPH + H+ (R00844, EC 1.1.1.94). Catalysed by glycerol-3-phosphate dehydrogenase (NAD(P)+): QF092_12835.
* sn-Glycerol 3-phosphate <=> Glycerone phosphate. sn-Glycerol 3-phosphate + FAD <=> Glycerone phosphate + FADH2 (R00848, EC 1.1.5.3). Catalysed by glycerol-3-phosphate dehydrogenase: glpD (QF092_16885).
* sn-Glycerol 3-phosphate <=> 1-Acyl-sn-glycerol 3-phosphate. Acyl phosphate + sn-Glycerol 3-phosphate <=> 1-Acyl-sn-glycerol 3-phosphate + Orthophosphate (R12241, EC 2.3.1.275). Catalysed by acyl phosphate:glycerol-3-phosphate acyltransferase: plsY (QF092_16205).
* D-Ribulose 5-phosphate <=> D-Xylulose 5-phosphate (R01529, EC 5.1.3.1). Catalysed by ribulose-phosphate 3-epimerase: rpe (QF092_04020).
* 2-Polyprenyl-6-methoxy-1,4-benzoquinone <=> 2-Polyprenyl-3-methyl-6-methoxy-1,4-benzoquinone. 2-Polyprenyl-6-methoxy-1,4-benzoquinone + S-Adenosyl-L-methionine <=> 2-Polyprenyl-3-methyl-6-methoxy-1,4-benzoquinone + S-Adenosyl-L-homocysteine (R08774). Catalysed by demethylmenaquinone methyltransferase / 2-methoxy-6-polyprenyl-1,4-benzoquinol methylase: ubiE.
* D-Fructose 6-phosphate <=> D-Fructose 1,6-bisphosphate. ATP + D-Fructose 6-phosphate <=> ADP + D-Fructose 1,6-bisphosphate (R00756, EC 2.7.1.11). Catalysed by 6-phosphofructokinase 2: QF092_18230.
* D-Fructose 1,6-bisphosphate <=> Glycerone phosphate + D-Glyceraldehyde 3-phosphate (R01068, EC 4.1.2.13). Catalysed by fructose-bisphosphate aldolase, class II: QF092_05225; fructose-bisphosphate aldolase, class I: QF092_04515.
* D-Glyceraldehyde 3-phosphate <=> Glycerone phosphate (R01015, EC 5.3.1.1). Catalysed by triosephosphate isomerase (TIM): tpiA (QF092_02310).
* D-Glyceraldehyde 3-phosphate <=> 3-Phospho-D-glyceroyl phosphate. D-Glyceraldehyde 3-phosphate + Orthophosphate + NAD+ <=> 3-Phospho-D-glyceroyl phosphate + NADH + H+ (R01061, EC 1.2.1.12). Catalysed by glyceraldehyde 3-phosphate dehydrogenase (phosphorylating): gap (QF092_03555), gap (QF092_03565), QF092_10340.
* D-Glyceraldehyde 3-phosphate + D-Fructose 6-phosphate <=> D-Erythrose 4-phosphate + D-Xylulose 5-phosphate. D-Fructose 6-phosphate + D-Glyceraldehyde 3-phosphate <=> D-Erythrose 4-phosphate + D-Xylulose 5-phosphate (R01067, EC 2.2.1.1). Catalysed by transketolase: tkt (QF092_03575).
* D-Glyceraldehyde 3-phosphate + Sedoheptulose 7-phosphate <=> D-Xylulose 5-phosphate + D-Ribose 5-phosphate. Sedoheptulose 7-phosphate + D-Glyceraldehyde 3-phosphate <=> D-Ribose 5-phosphate + D-Xylulose 5-phosphate (R01641, EC 2.2.1.1). Catalysed by transketolase: tkt.
* D-Ribose 5-phosphate <=> 5-Phospho-alpha-D-ribose 1-diphosphate. ATP + D-Ribose 5-phosphate <=> AMP + 5-Phospho-alpha-D-ribose 1-diphosphate (R01049, EC 2.7.6.1). Catalysed by ribose-phosphate pyrophosphokinase: QF092_00005, QF092_09880.
* D-Ribose 5-phosphate <=> D-Ribulose 5-phosphate (R01056, EC 5.3.1.6). Catalysed by ribose 5-phosphate isomerase A: rpiA (QF092_08290).
* D-Glyceraldehyde 3-phosphate + Sedoheptulose 7-phosphate <=> D-Erythrose 4-phosphate + D-Fructose 6-phosphate. Sedoheptulose 7-phosphate + D-Glyceraldehyde 3-phosphate <=> D-Erythrose 4-phosphate + D-Fructose 6-phosphate (R08575, EC 2.2.1.2). Catalysed by transaldolase: fsa (QF092_16560).
* D-Fructose 6-phosphate <=> D-Fructose 1,6-bisphosphate. D-Fructose 1,6-bisphosphate + H2O <=> D-Fructose 6-phosphate + Orthophosphate (R00762, EC 3.1.3.11). Catalysed by fructose-1,6-bisphosphatase II / sedoheptulose-1,7-bisphosphatase: glpX (QF092_08590).
* 2-Oxoadipate <=> Glutaryl-CoA. 2-Oxoadipate + CoA + NAD+ <=> Glutaryl-CoA + CO2 + NADH + H+ (R01933, EC 1.2.1.-). Catalysed by dihydrolipoyl dehydrogenase: lpdA; 2-oxoglutarate dehydrogenase E2 component (dihydrolipoamide succinyltransferase): odhB.
* Glutaryl-CoA <=> Crotonoyl-CoA. Glutaryl-CoA + Electron-transferring flavoprotein <=> Crotonoyl-CoA + Reduced electron-transferring flavoprotein + CO2 (R02488, EC 1.3.8.6). Catalysed by glutaryl-CoA dehydrogenase: QF092_05595.
* N6-(L-1,3-Dicarboxypropyl)-L-lysine <=> L-Lysine. N6-(L-1,3-Dicarboxypropyl)-L-lysine + NAD+ + H2O <=> L-Lysine + 2-Oxoglutarate + NADH + H+ (R00715, EC 1.5.1.7). Catalysed by saccharopine dehydrogenase (NAD+, L-lysine forming): QF092_13805.
* Indole <=> L-Tryptophan. L-Serine + Indole <=> L-Tryptophan + H2O (R00674, EC 4.2.1.20). Catalysed by tryptophan synthase alpha chain: trpA; tryptophan synthase beta chain: trpB.
* L-Arginine <=> Urea + L-Ornithine. L-Arginine + H2O <=> L-Ornithine + Urea (R00551, EC 3.5.3.1). Catalysed by arginase: rocF (QF092_04895).
* Urea-1-carboxylate <=> CO2. Urea-1-carboxylate + H2O <=> 2 CO2 + 2 Ammonia (R00005, EC 3.5.1.54). Catalysed by allophanate hydrolase: QF092_01475.
* Agmatine <=> Putrescine. Agmatine + H2O <=> Putrescine + Urea (R01157, EC 3.5.3.11). Catalysed by agmatinase: speB (QF092_02785), speB (QF092_03840).
* Agmatine <=> N-Carbamoylputrescine. Agmatine + H2O <=> N-Carbamoylputrescine + Ammonia (R01416, EC 3.5.3.12). Catalysed by agmatine deiminase: QF092_19690.
* Propanoyl-CoA <=> (S)-Methylmalonyl-CoA. ATP + Propanoyl-CoA + HCO3- <=> ADP + Orthophosphate + (S)-Methylmalonyl-CoA (R01859, EC 6.4.1.3). Catalysed by propionyl-CoA carboxylase alpha subunit: QF092_07320; propionyl-CoA carboxylase beta subunit: QF092_07345.
* Prephenate <=> 3-(4-Hydroxyphenyl)pyruvate. Prephenate + NAD+ <=> 3-(4-Hydroxyphenyl)pyruvate + CO2 + NADH + H+ (R01728, EC 1.3.1.12). Catalysed by cyclohexadieny/prephenate dehydrogenase: QF092_09975.
* Isocitrate <=> Oxalosuccinate. Isocitrate + NADP+ <=> Oxalosuccinate + NADPH + H+ (R01899, EC 1.1.1.42). Catalysed by isocitrate dehydrogenase: QF092_03940.
* Oxalosuccinate <=> 2-Oxoglutarate. Oxalosuccinate <=> 2-Oxoglutarate + CO2 (R00268, EC 1.1.1.42). Catalysed by isocitrate dehydrogenase: QF092_03940.
* (S)-Malate <=> Fumarate. (S)-Malate <=> Fumarate + H2O (R01082, EC 4.2.1.2). Catalysed by fumarate hydratase, class II: fumC (QF092_01160).
* D-Glucose 1-phosphate <=> alpha-D-Glucose 6-phosphate (R00959, EC 5.4.2.2). Catalysed by phosphoglucomutase: QF092_05115.
* alpha-D-Glucose 6-phosphate <=> beta-D-Glucose 6-phosphate (R02739, EC 5.3.1.9). Catalysed by glucose-6-phosphate isomerase: pgi (QF092_05050).
* beta-D-Glucose 6-phosphate <=> D-Glucono-1,5-lactone 6-phosphate. beta-D-Glucose 6-phosphate + NADP+ <=> D-Glucono-1,5-lactone 6-phosphate + NADPH + H+ (R02736, EC 1.1.1.363, 1.1.1.49). Catalysed by glucose-6-phosphate 1-dehydrogenase: zwf (QF092_05060).
* D-Glucono-1,5-lactone 6-phosphate <=> 6-Phospho-D-gluconate. D-Glucono-1,5-lactone 6-phosphate + H2O <=> 6-Phospho-D-gluconate (R02035, EC 3.1.1.31). Catalysed by 6-phosphogluconolactonase: pgl (QF092_05055).
* beta-D-Glucose 6-phosphate <=> D-Glucono-1,5-lactone 6-phosphate. beta-D-Glucose 6-phosphate + NAD+ <=> D-Glucono-1,5-lactone 6-phosphate + NADH + H+ (R10907, EC 1.1.1.363). Catalysed by glucose-6-phosphate 1-dehydrogenase: zwf.
* alpha-D-Glucose 6-phosphate <=> beta-D-Fructose 6-phosphate (R02740, EC 5.3.1.9). Catalysed by glucose-6-phosphate isomerase: pgi.
* alpha-D-Glucose 6-phosphate <=> D-Fructose 6-phosphate (R13199, EC 5.3.1.9). Catalysed by glucose-6-phosphate isomerase: pgi.
* D-Glucose 1-phosphate <=> D-Glucose 6-phosphate (R08639, EC 5.4.2.2). Catalysed by phosphoglucomutase: QF092_05115.
* D-Glucose 6-phosphate <=> D-Glucose. ATP + D-Glucose <=> ADP + D-Glucose 6-phosphate (R00299, EC 2.7.1.2). Catalysed by glucokinase: QF092_03800.
* D-Glucono-1,5-lactone <=> D-Gluconic acid. D-Glucono-1,5-lactone + H2O <=> D-Gluconic acid (R01519, EC 3.1.1.17). Catalysed by gluconolactonase: QF092_19355.
* D-Gluconic acid <=> 6-Phospho-D-gluconate. ATP + D-Gluconic acid <=> ADP + 6-Phospho-D-gluconate (R01737, EC 2.7.1.12). Catalysed by gluconokinase: QF092_19345.
* D-Glucose 6-phosphate <=> D-Fructose 6-phosphate (R00771, EC 5.3.1.9). Catalysed by glucose-6-phosphate isomerase: pgi.
* 1D-myo-Inositol 3-phosphate <=> myo-Inositol. 1D-myo-Inositol 3-phosphate + H2O <=> myo-Inositol + Orthophosphate (R01187, EC 3.1.3.25). Catalysed by myo-inositol-1(or 4)-monophosphatase: QF092_07485, QF092_10645, QF092_13530.
* myo-Inositol <=> 2,4,6/3,5-Pentahydroxycyclohexanone. myo-Inositol + NAD+ <=> 2,4,6/3,5-Pentahydroxycyclohexanone + NADH + H+ (R01183, EC 1.1.1.18). Catalysed by myo-inositol 2-dehydrogenase / D-chiro-inositol 1-dehydrogenase: iolG (QF092_10690), iolG (QF092_11860), QF092_11930, iolG (QF092_11955), iolG (QF092_11995), QF092_18725, QF092_18890.
* Starch <=> D-Glucose 1-phosphate. Starch + Orthophosphate <=> Amylose + D-Glucose 1-phosphate (R02111, EC 2.4.1.1). Catalysed by glycogen phosphorylase: QF092_05140.
* 1-Hydroxy-1,2-dihydrolycopene <=> 3,4-Dihydroanhydrorhodovibrin. 1-Hydroxy-1,2-dihydrolycopene + S-Adenosyl-L-methionine <=> 3,4-Dihydroanhydrorhodovibrin + S-Adenosyl-L-homocysteine (R07527, EC 2.1.1.210). Catalysed by demethylspheroidene O-methyltransferase: QF092_06610.
* 3,4-Dihydroanhydrorhodovibrin <=> 3',4'-Dihydrorhodovibrin. 3,4-Dihydroanhydrorhodovibrin + H2O <=> 3',4'-Dihydrorhodovibrin (R07528, EC 4.2.1.131). Catalysed by carotenoid 1,2-hydratase: QF092_06625.
* 3',4'-Dihydrorhodovibrin <=> 3,4,3',4'-Tetrahydrospirilloxanthin. 3',4'-Dihydrorhodovibrin + S-Adenosyl-L-methionine <=> 3,4,3',4'-Tetrahydrospirilloxanthin + S-Adenosyl-L-homocysteine (R07529, EC 2.1.1.210). Catalysed by demethylspheroidene O-methyltransferase: QF092_06610.
* Spirilloxanthin <=> 2-Ketospirilloxanthin. Spirilloxanthin + 2 Oxygen + 4 Reduced ferredoxin + 4 H+ <=> 2-Ketospirilloxanthin + 3 H2O + 4 Oxidized ferredoxin (R07525, EC 1.14.15.9). Catalysed by spheroidene monooxygenase: QF092_06645.
* 2-Ketospirilloxanthin <=> 2,2'-Diketospirilloxanthin. 2-Ketospirilloxanthin + 2 Oxygen + 4 Reduced ferredoxin + 4 H+ <=> 2,2'-Diketospirilloxanthin + 3 H2O + 4 Oxidized ferredoxin (R07526, EC 1.14.15.9). Catalysed by spheroidene monooxygenase: QF092_06645.
* L-Homoserine <=> O-Succinyl-L-homoserine. Succinyl-CoA + L-Homoserine <=> CoA + O-Succinyl-L-homoserine (R01777, EC 2.3.1.46). Catalysed by homoserine O-succinyltransferase/O-acetyltransferase: metA (QF092_04300).
* Succinate <=> Succinyl-CoA. ATP + Succinate + CoA <=> ADP + Orthophosphate + Succinyl-CoA (R00405, EC 6.2.1.5). Catalysed by succinyl-CoA synthetase alpha subunit: sucD (QF092_08950); succinyl-CoA synthetase beta subunit: sucC (QF092_08945).
* Succinate <=> Fumarate. Quinone + Succinate <=> Hydroquinone + Fumarate (R02164, EC 1.3.5.1). Catalysed by succinate dehydrogenase flavoprotein subunit: sdhA (QF092_08880); succinate dehydrogenase iron-sulfur subunit: QF092_08865; succinate dehydrogenase cytochrome b subunit: sdhC (QF092_08890); succinate dehydrogenase membrane anchor subunit: sdhD (QF092_08885).
* L-Threonine <=> Glycine. L-Threonine <=> Glycine + Acetaldehyde (R00751, EC 4.1.2.48). Catalysed by threonine aldolase: QF092_09870.
* L-Threonine <=> 2-Oxobutanoate. L-Threonine <=> 2-Oxobutanoate + Ammonia (R00996, EC 4.3.1.19). Catalysed by threonine dehydratase: QF092_00680, QF092_07380, ilvA.
* Chlorobactene <=> Hydroxychlorobactene. Chlorobactene + H2O <=> Hydroxychlorobactene (R07543, EC 4.2.1.131). Catalysed by carotenoid 1,2-hydratase: QF092_06625.
* Penicillin <=> 6-Aminopenicillanate. Penicillin + H2O <=> Carboxylate + 6-Aminopenicillanate (R02170, EC 3.5.1.11). Catalysed by penicillin G amidase: QF092_04125.
* Fe-coproporphyrin III <=> Coproporphyrin III. Fe-coproporphyrin III + 2 H+ <=> Coproporphyrin III + Fe2+ (R11329, EC 4.99.1.9). Catalysed by protoporphyrin/coproporphyrin ferrochelatase: hemH.
* Aminofructose 6-phosphate <=> Iminoerythrose 4-phosphate. Aminofructose 6-phosphate + D-Ribose 5-phosphate <=> Iminoerythrose 4-phosphate + Sedoheptulose 7-phosphate (R06590, EC 2.2.1.1). Catalysed by transketolase: tkt.
* AMP <=> ADP. ATP + AMP <=> 2 ADP (R00127, EC 2.7.4.3). Catalysed by adenylate kinase: QF092_07100, QF092_15740.
* IMP <=> 1-(5'-Phosphoribosyl)-5-formamido-4-imidazolecarboxamide. IMP + H2O <=> 1-(5'-Phosphoribosyl)-5-formamido-4-imidazolecarboxamide (R01127, EC 3.5.4.10). Catalysed by phosphoribosylaminoimidazolecarboxamide formyltransferase / IMP cyclohydrolase: purH (QF092_13820).
* IMP <=> Xanthosine 5'-phosphate. IMP + NAD+ + H2O <=> Xanthosine 5'-phosphate + NADH + H+ (R01130, EC 1.1.1.205). Catalysed by IMP dehydrogenase: guaB (QF092_03865).
* Xanthosine 5'-phosphate <=> Xanthine. Xanthosine 5'-phosphate + Diphosphate <=> Xanthine + 5-Phospho-alpha-D-ribose 1-diphosphate (R02142, EC 2.4.2.22, 2.4.2.8). Catalysed by hypoxanthine phosphoribosyltransferase: hpt (QF092_04220); xanthine phosphoribosyltransferase: gpt (QF092_05320).
* Xanthosine 5'-phosphate <=> Xanthosine. Xanthosine 5'-phosphate + H2O <=> Xanthosine + Orthophosphate (R02719, EC 3.1.3.5). Catalysed by 5'/3'-nucleotidase: surE (QF092_01815); 5'-nucleotidase / UDP-sugar diphosphatase: QF092_18105.
* Xanthosine <=> Xanthine. Xanthosine + Orthophosphate <=> Xanthine + alpha-D-Ribose 1-phosphate (R02297, EC 2.4.2.1). Catalysed by purine-nucleoside phosphorylase: QF092_09585; purine-nucleoside phosphorylase: deoD (QF092_18055).
* L-Asparagine <=> L-Aspartate. L-Asparagine + H2O <=> L-Aspartate + Ammonia (R00485, EC 3.5.1.1). Catalysed by L-asparaginase: QF092_05840.
* Sulfate <=> Adenylyl sulfate. ATP + Sulfate <=> Diphosphate + Adenylyl sulfate (R00529, EC 2.7.7.4). Catalysed by sulfate adenylyltransferase: QF092_09755.
* L-Asparagine <=> L-Aspartate. ATP + L-Aspartate + L-Glutamine + H2O <=> AMP + Diphosphate + L-Asparagine + L-Glutamate (R00578, EC 6.3.5.4). Catalysed by asparagine synthase (glutamine-hydrolysing): asnB (QF092_14200).
* N-Acetylornithine <=> L-Ornithine. N-Acetylornithine + H2O <=> Acetate + L-Ornithine (R00669, EC 3.5.1.16). Catalysed by acetylornithine deacetylase: argE (QF092_06420), argE (QF092_10680).
* Ethanol <=> Acetaldehyde. Ethanol + NAD+ <=> Acetaldehyde + NADH + H+ (R00754, EC 1.1.1.1). Catalysed by S-(hydroxymethyl)glutathione dehydrogenase / alcohol dehydrogenase: QF092_10785, QF092_19010; alcohol dehydrogenase, propanol-preferring: QF092_07275.
* 5-Phosphoribosylamine <=> 5-Phospho-alpha-D-ribose 1-diphosphate. 5-Phosphoribosylamine + Diphosphate + L-Glutamate <=> L-Glutamine + 5-Phospho-alpha-D-ribose 1-diphosphate + H2O (R01072, EC 2.4.2.14). Catalysed by amidophosphoribosyltransferase: purF (QF092_02150).
* L-Leucine <=> 4-Methyl-2-oxopentanoate. L-Leucine + 2-Oxoglutarate <=> 4-Methyl-2-oxopentanoate + L-Glutamate (R01090, EC 2.6.1.42). Catalysed by branched-chain amino acid aminotransferase: QF092_09640, QF092_12370, QF092_13515.
* Butanoyl-CoA <=> Crotonoyl-CoA. Butanoyl-CoA + FAD <=> FADH2 + Crotonoyl-CoA (R01175, EC 1.3.8.7). Catalysed by acyl-CoA dehydrogenase: QF092_09420.
* alpha-D-Glucose <=> beta-D-Glucose (R01602, EC 5.1.3.3). Catalysed by aldose 1-epimerase: QF092_10290.
* beta-D-Glucose <=> beta-D-Glucose 6-phosphate. ATP + beta-D-Glucose <=> ADP + beta-D-Glucose 6-phosphate (R01600, EC 2.7.1.2). Catalysed by glucokinase: QF092_03800.
* Apo-[acyl-carrier protein] <=> Acyl-carrier protein. CoA + Apo-[acyl-carrier protein] <=> Adenosine 3',5'-bisphosphate + Acyl-carrier protein (R01625, EC 2.7.8.7). Catalysed by holo-[acyl-carrier protein] synthase: acpS (QF092_10465).
* alpha-D-Glucose <=> alpha-D-Glucose 6-phosphate. ATP + alpha-D-Glucose <=> ADP + alpha-D-Glucose 6-phosphate (R01786, EC 2.7.1.2). Catalysed by glucokinase: QF092_03800.
* (S)-3-Hydroxybutanoyl-CoA <=> Acetoacetyl-CoA. (S)-3-Hydroxybutanoyl-CoA + NAD+ <=> Acetoacetyl-CoA + NADH + H+ (R01975, EC 1.1.1.35). Catalysed by 3-hydroxyacyl-CoA dehydrogenase / enoyl-CoA hydratase / 3-hydroxybutyryl-CoA epimerase: QF092_09685.
* N-Acetylornithine <=> N-Acetyl-L-glutamate 5-semialdehyde. N-Acetylornithine + 2-Oxoglutarate <=> N-Acetyl-L-glutamate 5-semialdehyde + L-Glutamate (R02283, EC 2.6.1.11). Catalysed by acetylornithine/N-succinyldiaminopimelate aminotransferase: QF092_00890.
* Prunasin <=> Mandelonitrile. Prunasin + H2O <=> Mandelonitrile + D-Glucose (R02558, EC 3.2.1.21). Catalysed by beta-glucosidase: QF092_03805.
* Prunasin <=> Amygdalin. Prunasin + D-Glucose <=> Amygdalin + H2O (R02985, EC 3.2.1.21). Catalysed by beta-glucosidase: QF092_03805.
* (S)-3-Hydroxybutanoyl-CoA <=> Crotonoyl-CoA. (S)-3-Hydroxybutanoyl-CoA <=> Crotonoyl-CoA + H2O (R03026, EC 4.2.1.150, 4.2.1.17). Catalysed by enoyl-CoA hydratase: QF092_08645; short-chain-enoyl-CoA hydratase: QF092_13275, QF092_13655; 3-hydroxyacyl-CoA dehydrogenase / enoyl-CoA hydratase / 3-hydroxybutyryl-CoA epimerase: QF092_09685.
* (S)-2-Methylbutanoyl-CoA <=> 2-Methylbut-2-enoyl-CoA. (S)-2-Methylbutanoyl-CoA + Acceptor <=> 2-Methylbut-2-enoyl-CoA + Reduced acceptor (R03172, EC 1.3.8.7). Catalysed by acyl-CoA dehydrogenase: QF092_09420.
* 5-Phosphoribosylamine <=> 5'-Phosphoribosylglycinamide. ATP + 5-Phosphoribosylamine + Glycine <=> ADP + Orthophosphate + 5'-Phosphoribosylglycinamide (R04144, EC 6.3.4.13). Catalysed by phosphoribosylamine---glycine ligase: purD (QF092_00105).
* 5'-Phosphoribosylglycinamide <=> 5'-Phosphoribosyl-N-formylglycinamide. 10-Formyltetrahydrofolate + 5'-Phosphoribosylglycinamide <=> Tetrahydrofolate + 5'-Phosphoribosyl-N-formylglycinamide (R04325, EC 2.1.2.2). Catalysed by phosphoribosylglycinamide formyltransferase 1: purN (QF092_05570).
* 5'-Phosphoribosyl-N-formylglycinamide <=> 2-(Formamido)-N1-(5'-phosphoribosyl)acetamidine. ATP + 5'-Phosphoribosyl-N-formylglycinamide + L-Glutamine + H2O <=> ADP + Orthophosphate + 2-(Formamido)-N1-(5'-phosphoribosyl)acetamidine + L-Glutamate (R04463, EC 6.3.5.3). Catalysed by phosphoribosylformylglycinamidine synthase subunit PurS: purS (QF092_07280); phosphoribosylformylglycinamidine synthase subunit PurQ / glutaminase: purQ; phosphoribosylformylglycinamidine synthase subunit PurL: purL (QF092_03620).
* 2-(Formamido)-N1-(5'-phosphoribosyl)acetamidine <=> Aminoimidazole ribotide. ATP + 2-(Formamido)-N1-(5'-phosphoribosyl)acetamidine <=> ADP + Orthophosphate + Aminoimidazole ribotide (R04208, EC 6.3.3.1). Catalysed by phosphoribosylformylglycinamidine cyclo-ligase: purM (QF092_05575).
* Aminoimidazole ribotide <=> 5-Carboxyamino-1-(5-phospho-D-ribosyl)imidazole. ATP + Aminoimidazole ribotide + HCO3- <=> ADP + Orthophosphate + 5-Carboxyamino-1-(5-phospho-D-ribosyl)imidazole (R07404, EC 6.3.4.18). Catalysed by 5-(carboxyamino)imidazole ribonucleotide synthase: QF092_09785.
* 5-Carboxyamino-1-(5-phospho-D-ribosyl)imidazole <=> 1-(5-Phospho-D-ribosyl)-5-amino-4-imidazolecarboxylate (R07405, EC 5.4.99.18). Catalysed by 5-(carboxyamino)imidazole ribonucleotide mutase: purE (QF092_09780).
* 1-(5-Phospho-D-ribosyl)-5-amino-4-imidazolecarboxylate <=> 1-(5'-Phosphoribosyl)-5-amino-4-(N-succinocarboxamide)-imidazole. ATP + 1-(5-Phospho-D-ribosyl)-5-amino-4-imidazolecarboxylate + L-Aspartate <=> ADP + Orthophosphate + 1-(5'-Phosphoribosyl)-5-amino-4-(N-succinocarboxamide)-imidazole (R04591, EC 6.3.2.6). Catalysed by phosphoribosylaminoimidazole-succinocarboxamide synthase: QF092_00715, QF092_07285.
* 1-(5'-Phosphoribosyl)-5-amino-4-(N-succinocarboxamide)-imidazole <=> 1-(5'-Phosphoribosyl)-5-amino-4-imidazolecarboxamide. 1-(5'-Phosphoribosyl)-5-amino-4-(N-succinocarboxamide)-imidazole <=> Fumarate + 1-(5'-Phosphoribosyl)-5-amino-4-imidazolecarboxamide (R04559, EC 4.3.2.2). Catalysed by adenylosuccinate lyase: purB (QF092_04670).
* 1-(5'-Phosphoribosyl)-5-amino-4-imidazolecarboxamide <=> 1-(5'-Phosphoribosyl)-5-formamido-4-imidazolecarboxamide. 10-Formyltetrahydrofolate + 1-(5'-Phosphoribosyl)-5-amino-4-imidazolecarboxamide <=> Tetrahydrofolate + 1-(5'-Phosphoribosyl)-5-formamido-4-imidazolecarboxamide (R04560, EC 2.1.2.3). Catalysed by phosphoribosylaminoimidazolecarboxamide formyltransferase / IMP cyclohydrolase: purH.
* (2S,3S)-3-Hydroxy-2-methylbutanoyl-CoA <=> 2-Methylacetoacetyl-CoA. (2S,3S)-3-Hydroxy-2-methylbutanoyl-CoA + NAD+ <=> 2-Methylacetoacetyl-CoA + NADH + H+ (R04203, EC 1.1.1.35). Catalysed by 3-hydroxyacyl-CoA dehydrogenase / enoyl-CoA hydratase / 3-hydroxybutyryl-CoA epimerase: QF092_09685.
* (2S,3S)-3-Hydroxy-2-methylbutanoyl-CoA <=> 2-Methylbut-2-enoyl-CoA. (2S,3S)-3-Hydroxy-2-methylbutanoyl-CoA <=> 2-Methylbut-2-enoyl-CoA + H2O (R04204, EC 4.2.1.17). Catalysed by enoyl-CoA hydratase: QF092_08645; 3-hydroxyacyl-CoA dehydrogenase / enoyl-CoA hydratase / 3-hydroxybutyryl-CoA epimerase: QF092_09685.
* 2-Octaprenyl-6-methoxy-1,4-benzoquinone <=> 2-Octaprenyl-3-methyl-6-methoxy-1,4-benzoquinone. 2-Octaprenyl-6-methoxy-1,4-benzoquinone + S-Adenosyl-L-methionine <=> 2-Octaprenyl-3-methyl-6-methoxy-1,4-benzoquinone + S-Adenosyl-L-homocysteine (R04990). Catalysed by demethylmenaquinone methyltransferase / 2-methoxy-6-polyprenyl-1,4-benzoquinol methylase: ubiE.
* Ethanol <=> Acetaldehyde. Ethanol + 2 Ferricytochrome c <=> 2 Ferrocytochrome c + Acetaldehyde + 2 H+ (R05198, EC 1.1.2.8). Catalysed by alcohol dehydrogenase (cytochrome c): QF092_00560.
* 2-Octaprenyl-3-methyl-5-hydroxy-6-methoxy-1,4-benzoquinone <=> Ubiquinone-8. 2-Octaprenyl-3-methyl-5-hydroxy-6-methoxy-1,4-benzoquinone + S-Adenosyl-L-methionine <=> Ubiquinone-8 + S-Adenosyl-L-homocysteine (R05614, EC 2.1.1.64). Catalysed by 2-polyprenyl-6-hydroxyphenyl methylase / 3-demethylubiquinone-9 3-methyltransferase: ubiG.
* Protochlorophyllide <=> Divinylprotochlorophyllide. Divinylprotochlorophyllide + 2 H+ <=> Protochlorophyllide (R06271). Catalysed by divinyl protochlorophyllide a 8-vinyl-reductase: bchJ (QF092_06685).
* Chlorophyllide <=> Protochlorophyllide. Chlorophyllide + Oxidized ferredoxin + 2 ADP + 2 Orthophosphate <=> Protochlorophyllide + Reduced ferredoxin + 2 ATP + 2 H2O (R06282, EC 1.3.7.7). Catalysed by light-independent protochlorophyllide reductase subunit L: bchL (QF092_06725); light-independent protochlorophyllide reductase subunit N: QF092_06710; light-independent protochlorophyllide reductase subunit B: bchB (QF092_06715).
* Chlorophyllide <=> Chlorophyll a. Chlorophyllide + Phytyl diphosphate <=> Chlorophyll a + Diphosphate (R06284, EC 2.5.1.62). Catalysed by chlorophyll/bacteriochlorophyll a synthase: chlG (QF092_06680).
* Chlorophyllide b <=> Chlorophyll b. Chlorophyllide b + Phytyl diphosphate <=> Chlorophyll b + Diphosphate (R09067, EC 2.5.1.62). Catalysed by chlorophyll/bacteriochlorophyll a synthase: chlG.
* Chlorophyllide <=> 3-Vinylbacteriochlorophyllide a. Chlorophyllide + 2 Reduced ferredoxin + ATP + H2O + 2 H+ <=> 3-Vinylbacteriochlorophyllide a + 2 Oxidized ferredoxin + ADP + Orthophosphate (R09053, EC 1.3.7.15). Catalysed by 3,8-divinyl chlorophyllide a/chlorophyllide a reductase subunit X: QF092_06600; 3,8-divinyl chlorophyllide a/chlorophyllide a reductase subunit Y: bchY (QF092_06595); 3,8-divinyl chlorophyllide a/chlorophyllide a reductase subunit Z: bchZ (QF092_06590).
* 3-Vinylbacteriochlorophyllide a <=> 3-Hydroxyethylbacteriochlorophyllide a. 3-Vinylbacteriochlorophyllide a + H2O <=> 3-Hydroxyethylbacteriochlorophyllide a (R09054, EC 4.2.1.165). Catalysed by 3-vinyl bacteriochlorophyllide hydratase: bchF (QF092_06705).
* 3-Hydroxyethylbacteriochlorophyllide a <=> Bacteriochlorophyllide a. 3-Hydroxyethylbacteriochlorophyllide a + NAD+ <=> Bacteriochlorophyllide a + NADH + H+ (R09055, EC 1.1.1.396). Catalysed by bacteriochlorophyllide a dehydrogenase: bchC (QF092_06605).
* Bacteriochlorophyllide a <=> Geranylgeranyl bacteriochlorophyllide a. Geranylgeranyl diphosphate + Bacteriochlorophyllide a <=> Geranylgeranyl bacteriochlorophyllide a + Diphosphate (R11514, EC 2.5.1.133). Catalysed by chlorophyll/bacteriochlorophyll a synthase: chlG.
* Chlorophyllide <=> 3-Hydroxyethylchlorophyllide a. Chlorophyllide + H2O <=> 3-Hydroxyethylchlorophyllide a (R09059, EC 4.2.1.165). Catalysed by 3-vinyl bacteriochlorophyllide hydratase: bchF.
* 3-Hydroxyethylchlorophyllide a <=> 3-Hydroxyethylbacteriochlorophyllide a. 3-Hydroxyethylchlorophyllide a + 2 Reduced ferredoxin + ATP + H2O + 2 H+ <=> 3-Hydroxyethylbacteriochlorophyllide a + 2 Oxidized ferredoxin + ADP + Orthophosphate (R09060, EC 1.3.7.15). Catalysed by 3,8-divinyl chlorophyllide a/chlorophyllide a reductase subunit X: QF092_06600; 3,8-divinyl chlorophyllide a/chlorophyllide a reductase subunit Y: bchY; 3,8-divinyl chlorophyllide a/chlorophyllide a reductase subunit Z: bchZ.
* Bacteriochlorophyll a <=> Geranylgeranyl bacteriochlorophyllide a. Bacteriochlorophyll a + 3 NADP+ <=> Geranylgeranyl bacteriochlorophyllide a + 3 NADPH + 3 H+ (R11226, EC 1.3.1.111). Catalysed by geranylgeranyl diphosphate/geranylgeranyl-bacteriochlorophyllide a reductase: QF092_06670.
* UDP-glucose <=> D-Glucose 1-phosphate. UTP + D-Glucose 1-phosphate <=> Diphosphate + UDP-glucose (R00289, EC 2.7.7.9). Catalysed by UTP--glucose-1-phosphate uridylyltransferase: galU (QF092_12500).
* D-Fructose <=> D-Fructose 6-phosphate. ATP + D-Fructose <=> ADP + D-Fructose 6-phosphate (R00760, EC 2.7.1.4). Catalysed by fructokinase: QF092_00710.
* Sucrose <=> D-Fructose. Sucrose + H2O <=> D-Fructose + D-Glucose (R00801, EC 3.2.1.20). Catalysed by alpha-glucosidase: QF092_03830, QF092_11180.
* Prephytoene diphosphate <=> all-trans-Phytoene + Diphosphate (R07270, EC 2.5.1.32). Catalysed by 15-cis-phytoene synthase: QF092_06635.
* Enzyme N6-(dihydrolipoyl)lysine + NAD+ <=> Enzyme N6-(lipoyl)lysine + NADH + H+ (R07618, EC 1.8.1.4). Catalysed by dihydrolipoyl dehydrogenase: lpdA.

Other genes on the map
* QF092_00190: PEP-utilizing enzyme [K01006; EC 2.7.9.1]
* plsX (QF092_03715): phosphate acyltransferase PlsX [K03621; EC 2.3.1.274]

Modules complete in this genome
* Valine/isoleucine biosynthesis, pyruvate => valine / 2-oxobutanoate => isoleucine (M00019)
* Cysteine biosynthesis, serine => cysteine (M00021)
* Shikimate pathway, phosphoenolpyruvate + erythrose-4P => chorismate (M00022)
* Tryptophan biosynthesis, chorismate => tryptophan (M00023)
* Phenylalanine biosynthesis, chorismate => phenylpyruvate => phenylalanine (M00024)
* C10-C20 isoprenoid biosynthesis, bacteria (M00364)
* Tyrosine biosynthesis, chorismate => arogenate => tyrosine (M00040)
* C5 isoprenoid biosynthesis, non-mevalonate pathway (M00096)
* Lycopene biosynthesis, geranylgeranyl-PP => lycopene (M00097)
* Leucine biosynthesis, 2-oxoisovalerate => 2-oxoisocaproate (M00432)
* dTDP-L-Rha biosynthesis, Glc-1P => dTDP-L-Rha (M00793)
* Spirilloxanthin biosynthesis, bacteria, lycopene => spirilloxanthin (M01039)

Related pathways
* Glycolysis / Gluconeogenesis; Citrate cycle (TCA cycle); Pentose phosphate pathway; Ascorbate and aldarate metabolism; Ubiquinone and other terpenoid-quinone biosynthesis; Arginine biosynthesis; Purine metabolism; Alanine, aspartate and glutamate metabolism; Glycine, serine and threonine metabolism; Monobactam biosynthesis; Cysteine and methionine metabolism; Valine, leucine and isoleucine degradation; Valine, leucine and isoleucine biosynthesis; Lysine biosynthesis; Carbapenem biosynthesis; Histidine metabolism; Tryptophan metabolism; Phenylalanine, tyrosine and tryptophan biosynthesis; Novobiocin biosynthesis; Phenazine biosynthesis; Phosphonate and phosphinate metabolism; Cyanoamino acid metabolism; Starch and sucrose metabolism; Streptomycin biosynthesis; Polyketide sugar unit biosynthesis; Acarbose and validamycin biosynthesis; Glycerophospholipid metabolism; Glyoxylate and dicarboxylate metabolism; Butanoate metabolism; Riboflavin metabolism; Pantothenate and CoA biosynthesis; Porphyrin metabolism; Terpenoid backbone biosynthesis; Carotenoid biosynthesis; Biosynthesis of various plant secondary metabolites
